Mergem of iYO844 translated to bigg (mergem v1.1.0) (felipeg210303/B.-subtilis-FBA): Transport, Endoplasmic Reticular
Organism: Bacillus subtilis subsp. subtilis str. 168
3 reactions.
The model file names no subsystems; reactions are grouped by the subsystem or pathway that their identifiers have in BiGG, VMH, KEGG or MetaCyc, so a group may be only a fragment of its pathway.

Boundary reactions, extracellular space, leaves the system: N-Acetyl-D-glucosamine; D-Glucose 6-phosphate; UMP.